AGORA2 Klebsiella pneumoniae 1162281: Reactions with no subsystem
Organism: Klebsiella pneumoniae 1162281
1 reaction.

1. bio1
   0.0030965 10-Formyltetrahydrofolate + 0.0030965 2-Demethylmenaquinone 8 + 0.0030965 5-Methyltetrahydrofolate + 0.0030965 acyl carrier protein + 0.025011 Peptidoglycan polymer (n subunits) + 0.0030965 Adenosylcobalamin + 0.42793 L-alanine + 0.0030965 S-Adenosyl-L-methionine + 0.2467 L-arginine + 0.20083 L-asparagine + 0.20083 L-aspartate + 40.1102 ATP + 0.0030965 calcium(2+) + 0.0030965 Chloride + 0.010648 cardiolipin (tetraoctadecanoyl, n-C18:0) + 0.010648 cardiolipin (14-methyl-hexadecanoyl, anteiso-C17) + 0.010648 cardiolipin (15-methyl-hexadecanoyl, iso-C17) + 0.0030965 CoA + 0.0030965 Co2+ + 0.025011 core oligosaccharide lipid A + 0.084104 CTP + 0.0030965 Cu2+ + 0.076147 L-cysteine + 0.013681 dATP + 0.018358 dCTP + 0.018358 dGTP + DNA replication + 0.02504 dTDP-L-rhamnose + 0.013681 dTTP + 0.0030965 FAD + 0.0030965 Fe2+ + 0.0030965 Fe3+ + 0.21909 L-glutamine + 0.21909 L-glutamate + 0.50987 Glycine + 0.0030965 Reduced glutathione + 0.13541 GTP + 35.5403 H2O + 0.079264 L-histidine + 0.2418 L-isoleucine + 0.0030965 potassium + 0.02504 KDO(2)-lipid IV(A) with laurate + 0.37539 L-leucine + 0.28544 L-lysine + 0.1278 L-methionine + 0.0030965 magnesium + 0.0030965 Mn2+ + 0.0030965 Menaquinone 8 + 0.0030965 NAD+ + 0.0030965 NADP+ + 0.010648 phosphatidylethanolamine (dioctadecanoyl, n-C18:0) + 0.010648 Phosphatidylethanolamine (14-methyl-hexadecanoyl, anteiso-C17) + 0.010648 Phosphatidylethanolamine (15-methyl-hexadecanoyl, iso-C17) + 0.010648 Phosphatidylglycerol (dioctadecanoyl, n-C18:0) + 0.010648 Phosphatidylglycerol (14-methyl-hexadecanoyl, anteiso-C17) + 0.010648 Phosphatidylglycerol (15-methyl-hexadecanoyl, iso-C17) + 0.15452 L-phenylalanine + 0.0030965 Protoheme + 0.18435 L-proline + Protein biosynthesis + 0.0030965 Putrescine + 0.0030965 Pyridoxal 5-phosphate + 0.0030965 Ubiquinone-8 + 0.0030965 Riboflavin + RNA transcription + 0.17946 L-serine + 0.0030965 Siroheme + 0.0030965 sulfate + 0.0030965 Spermidine + 0.0030965 5,6,7,8-Tetrahydrofolate + 0.0030965 Thiamine diphosphate + 0.21107 L-threonine + 0.047202 L-tryptophan + 0.12068 L-tyrosine + 0.025011 Undecaprenyl diphosphate + 0.090832 UTP + 0.35223 L-valine + 0.0030965 Zinc -> 0.025011 Peptidoglycan polymer (n-1 subunits) + 40 ADP + 0.0030965 apoprotein + Produced biomass + 0.0030965 Cobinamide + 0.0030965 5,6-Dimethylbenzimidazole + 40 H+ + 39.9969 phosphate + 0.4846 Diphosphate  (cytoplasm)